One subsystem of Path2Models BMID000000140304, a genome-scale metabolic model of Granulibacter bethesdensis (strain ATCC BAA-1260 / CGDNIH1): 11 reactions and 20 genes.
The model assigns no subsystems; reactions are grouped by the KEGG pathway of their KEGG reaction, so a group may be only a fragment of its pathway. Arrows are two-way because the pipeline did not curate directions.

1. (S)-3-Hydroxybutanoyl-CoA hydro-lyase, EC 4.2.1.-, 4.2.1.116, 4.2.1.17, 4.2.1.55
   H2O + crotonoyl-CoA(4-) <=> (S)-3-hydroxybutanoyl-CoA(4-)  (intracellular)
   Genes: GbCGDNIH1_1815

2. R07833, EC 2.3.1.-
   CoA + 3-hydroxy-5- oxohexanoyl-CoA <=> acetyl-CoA(4-) + (S)-3-hydroxybutanoyl-CoA(4-)  (intracellular)
   Genes: GbCGDNIH1_1140 or GbCGDNIH1_1149 or GbCGDNIH1_1995 or GbCGDNIH1_2204 or GbCGDNIH1_2232 or GbCGDNIH1_2283

3. 4-Nitrophenyl phosphate phosphohydrolase, EC 3.1.3.1, 3.1.3.2, 3.1.3.41
   H2O + 4-nitrophenyl phosphate <=> H(+) + 4-nitrophenolate + phosphate  (intracellular)
   Genes: GbCGDNIH1_0469 or GbCGDNIH1_1821

4. Benzoyl phosphate phosphohydrolase, EC 3.6.1.7
   H2O + Benzoyl phosphate <=> 2 H(+) + benzoate + phosphate  (intracellular)
   Genes: GbCGDNIH1_0585

5. Nitrile aminohydrolase, EC 3.5.5.1, 3.5.5.5, 3.5.5.7
   2 H2O + benzonitrile <=> NH4(+) + benzoate  (intracellular)
   Genes: GbCGDNIH1_0330

6. Acylamide aminohydrolase, EC 3.5.1.13, 3.5.1.4, 3.5.5.1
   H2O + benzamide <=> NH4(+) + benzoate  (intracellular)
   Genes: GbCGDNIH1_1839

7. R05420, EC 3.1.1.-, 3.1.1.92
   H2O + 4-sulfomuconolactone <=> H(+) + maleylacetate + HSO(3)(-)  (intracellular)
   Genes: GbCGDNIH1_1114 or GbCGDNIH1_1771 or GbCGDNIH1_1786 or GbCGDNIH1_2223 or GbCGDNIH1_2368

8. vanillin:NAD oxidoreductase, EC 1.2.1.67
   H2O + vanillin + NAD(+) <=> 2 H(+) + NADH(2-) + vanillate  (intracellular)
   Genes: MetaCyc_GHON_1646_MONOMER

9. vanillate:oxygen oxidoreductase (demethylating), EC 1.14.13.82
   H2O + 3,4-dihydroxybenzoate + formaldehyde + NAD(+) <=> H(+) + NADH(2-) + dioxygen + vanillate  (intracellular)
   Genes: GbCGDNIH1_0668 or MetaCyc_GHON_682_MONOMER

10. R07668, EC 2.1.1.-
   H(+) + cob(I)alamin + vanillate <=> 3,4-dihydroxybenzoate + Methylcobalamin  (intracellular)
   Genes: GbCGDNIH1_0668

11. RXN-2.c, EC 2.1.1.-
   3,4-dihydroxybenzoate + 5-methyltetrahydrofolate(2-) <=> (6S)-5,6,7,8-tetrahydrofolate + vanillate  (intracellular)
   Genes: GbCGDNIH1_0668

Subsystem: Aminobenzoate degradation